EMBL GEMs Clostridium formicaceticum ATCC 27076, a genome-scale metabolic model of Clostridium formicaceticum ATCC 27076: subsystems with one or two reactions
The model file names no subsystems; reactions are grouped by the subsystem or pathway that their identifiers have in BiGG, VMH, KEGG or MetaCyc, so a group may be only a fragment of its pathway.

1 2 Propanediol Catabolism
- (R)-Propane-1,2-diol → H2O + Propanal in the cytosol. R Propane 1 2 diol dehydratase, no gene assigned.

Ubiquinone and other terpenoid-quinone biosynthesis
- 2-Oxoglutarate + H+ + Isochorismate → 2-Succinyl-6-hydroxy-2,4-cyclohexadiene-1-carboxylate + CO2 + Pyruvate in the cytosol. 2 succinyl 6 hydroxy 2 4 cyclohexadiene 1 carboxylate synthase (EC 2.2.1.9, 2.5.1.64, 4.1.1.71), no gene assigned.

Benzoate degradation
- CoA + 3-Oxoadipyl-CoA → Acetyl-CoA + Succinyl-CoA in the cytosol. 3-oxoadipyl-CoA thiolase (EC 2.3.1.174), encoded by WP_070973469.1.

Tyrosine metabolism
- 5-Carboxymethyl-2-hydroxymuconate → 5-Carboxy-2-oxohept-3-enedioate in the cytosol. 5 carboxymethyl 2 hydroxymuconate delta isomerase (EC 5.3.3.10), no gene assigned.
- 2-Hydroxyhepta-2-4-dienedioate ⇌ 2-Oxohept-3-ene-1,7-dioate in the cytosol. 2-hydroxyhepta-2,4-diene-1,7-dioate isomerase, encoded by WP_070967280.1.

Propanoate metabolism
- ATP + CoA + Propionate (n-C3:0) → AMP + Propanoyl-CoA + Diphosphate in the cytosol. Acetyl-CoA synthase (propionate) (EC 6.2.1.17), no gene assigned.
- ATP + Bicarbonate + Propanoyl-CoA → ADP + H+ + (S)-Methylmalonyl-CoA + Phosphate in the cytosol. Propionyl-CoA carboxylase (EC 6.4.1.3), encoded by WP_070964438.1 and WP_070964440.1.

Nucleotides
- DAMP + DATP ⇌ 2 DADP in the cytosol. Adenylate kinase (d form), encoded by WP_070964260.1.

Thiamine metabolism
- 5-amino-1-(5-phospho-D-ribosyl)imidazole + 2 H+ → 4-Amino-5-hydroxymethyl-2-methylpyrimidine + Glycolaldehyde + Phosphate in the cytosol. 4 amino 5 hydroxymethyl 2 methylpyrimidine synthetase, encoded by WP_070970067.1.

IMP Biosynthesis
- 5-amino-1-(5-phospho-D-ribosyl)imidazole + CO2 ⇌ 5-amino-1-(5-phospho-D-ribosyl)imidazole-4-carboxylate + H+ in the cytosol. Phosphoribosylaminoimidazole carboxylase (EC 4.1.1.21), encoded by WP_070966101.1 and WP_081562239.1.

Glycerolipid metabolism
- D-Glyceraldehyde + H+ + NADPH → Glycerol + NADP+ in the cytosol. Alcohol dehydrogenase  glycerol  NADP (EC 1.1.1.72), encoded by WP_070972606.1.
- ATP + Dihydroxyacetone → ADP + Dihydroxyacetone phosphate + H+ in the cytosol. Dihydroxyacetone kinase (EC 2.7.1.29), encoded by WP_070963467.1 or WP_070973437.1.

Tryptophan metabolism
- H2O + NAD+ + Indole 3 acetaldehyde → 2 H+ + NADH + Indole 3 acetate in the cytosol. Aldehyde dehydrogenase (indole-3-acetaldehyde, NAD) (EC 1.2.1.3), no gene assigned.
- 2-Oxoglutarate + L-Tryptophan ⇌ L-Glutamate + Indolepyruvate in the cytosol. Tryptophan transaminase (EC 2.6.1.27), encoded by WP_070963208.1 or WP_070964059.1 or WP_070971655.1 or WP_070973417.1.

Glycine, serine and threonine metabolism
- Betaine aldehyde + H2O + NAD+ → Glycine betaine + 2 H+ + NADH in the cytosol. Betaine-aldehyde dehydrogenase (EC 1.2.1.8), no gene assigned.
- Glycine + H+ + Lipoylprotein → CO2 + S Aminomethyldihydrolipoylprotein in the cytosol. Glycine-cleavage complex (EC 1.4.4.2), encoded by WP_070964709.1 and WP_070964712.1 and WP_070967899.1 and WP_070967913.1.

Aromatic Compound degradation
- NAD+ + Benzyl alcohol ⇌ H+ + NADH + Benzaldehyde in the cytosol. Benzyl alcohol dehydrogenase (EC 1.1.1.90), no gene assigned.
- H2O + NAD+ + Benzaldehyde → 2 H+ + NADH + Benzoate in the cytosol. Benzaldehyde dehydrogenase (EC 1.2.1.29), no gene assigned.

Oxidative Phosphorylation
- ATP [cytosol] + H2O [cytosol] + Calcium [extracellular space] → ADP [cytosol] + Calcium [cytosol] + H+ [cytosol] + Phosphate [cytosol]. Calcium transport via ABC system (EC 3.6.3.8), encoded by WP_070963263.1.
- H+ + NADPH + Oxidized thioredoxin → NADP+ + Reduced thioredoxin in the cytosol. Thioredoxin reductase (NADPH) (EC 1.8.1.9), encoded by WP_070971408.1 or WP_070972277.1.

Cellulose Metabolism
- Phosphate + Cellobiose ⇌ D-Glucose 1-phosphate + D-Glucose in the cytosol. Cellobiose phosphorylase (EC 2.4.1.20), encoded by WP_070966423.1.

Other Amino Acid Metabolism
- Choline + NAD+ → Betaine aldehyde + H+ + NADH in the cytosol. Choline dehydrogenase (EC 1.1.1.1), encoded by WP_070969950.1.
- D-Alanine + H2O + O2 → Hydrogen peroxide + Ammonium + Pyruvate in the cytosol. D amino acid oxidase (EC 1.4.3.3), encoded by WP_070972158.1.

cyanophycin metabolism
- 2 H2O + Cyanophycin (multi-Larginyl-poli [L--aspartic acid]) polimer (n+2) → L-Arginine + L-Aspartate + Cyanophycin (multi-Larginyl-poli [L--aspartic acid]) polimer (n) in the cytosol. Cyanophycinase, encoded by WP_070966889.1.
- L-Arginine + L-Aspartate + 2 ATP + Cyanophycin (multi-Larginyl-poli [L--aspartic acid]) polimer (n) → 2 ADP + 2 H+ + 2 Phosphate + Cyanophycin (multi-Larginyl-poli [L--aspartic acid]) polimer (n+2) in the cytosol. Cyanophycin sinthetase, encoded by WP_070966891.1.

Secondary transporters
- 2-Dehydro-3-deoxy-D-gluconate [extracellular space] + H+ [extracellular space] ⇌ 2-Dehydro-3-deoxy-D-gluconate [cytosol] + H+ [cytosol]. 2-dehydro-3-deoxy-D-gluconate transport via proton symport, reversible, encoded by WP_070969921.1 or WP_070972394.1.
- H+ [extracellular space] + D-Sorbitol [extracellular space] → H+ [cytosol] + D-Sorbitol [cytosol]. D sorbitol transport in via proton symport, encoded by WP_081562156.1.

Folate biosynthesis
- Dihydroneopterin → Glycolaldehyde + 2 Amino 4 hydroxy 6 hydroxymethyl 7 8 dihydropteridine in the cytosol. Dihydroneopterin aldolase, encoded by WP_070967633.1.
- 4-Aminobenzoate + 2 Amino 4 hydroxy 6 hydroxymethyl 7 8 dihydropteridine → Dihydropteroate + H2O in the cytosol. Dihydropteroate synthase, encoded by WP_081561954.1.

Phenylacetyl-CoA pathway
- CoA + 2 H2O + 1,2-Dihydroxy-1,2-dihydrophenylacetyl-CoA → (3S)-3-Hydroxyadipyl-CoA + Acetyl-CoA + H+ + H2 in the cytosol. 1,2-Dihydroxy-1,2-dihydrophenylacetyl-CoA Hydratase/Isomerase/Ketothiolase complex, no gene assigned.

Fatty Acid Degradation
- ATP + CoA + Tetradecanoate (n-C14:0) → AMP + Diphosphate + Tetradecanoyl-CoA (n-C14:0CoA) in the cytosol. Fatty acid  CoA ligase  tetradecanoate, encoded by WP_070965784.1.

Fatty acid synthesis
- 3 H+ + Malonyl-[acyl-carrier protein] + 2 NADPH + Octadecanoyl-ACP (n-C18:0ACP) → Acyl carrier protein + CO2 + H2O + 2 NADP+ + Eicosanoyl-ACP (n-C20:0) in the cytosol. Fatty acid biosynthesis (n-C20:0), no gene assigned.

Methane metabolism
- Formate + NAD+ → CO2 + NADH in the cytosol. Formate dehydrogenase (EC 1.2.1.2), encoded by WP_070963744.1 and WP_070964598.1.

Phosphate and sulfur
- O2 + Taurine + Flavin mononucleotide reduced → FMN + H+ + H2O + Sulfite + Aminoacetaldehyde in the cytosol. FMN dependent monooxygenase  taurine, no gene assigned.

Membrane bioenergetics
- FMN + H+ + NADPH → NADP+ + Flavin mononucleotide reduced in the cytosol. FMN reductase  NADPH dependent, encoded by WP_070971979.1.

One carbon pool by folate
- 5,6,7,8-Tetrahydrofolate + S Aminomethyldihydrolipoylprotein → 5,10-Methylenetetrahydrofolate + Ammonium + Dihydrolipolprotein in the cytosol. Glycine cleavage complex (EC 2.1.2.10), encoded by WP_070972626.1.

Nitrite metabolism
- 2 H+ + NADH + Hydroxylamine → H2O + NAD+ + Ammonium in the cytosol. Hydroxylamine reductase (EC 1.7.99.1), encoded by WP_070964228.1 or WP_070967809.1.
- Nitrate + Reduced thioredoxin → H2O + Nitrite + Oxidized thioredoxin in the cytosol. NTRARz, encoded by WP_070964182.1.

Citrate cycle (TCA cycle)
- Isocitrate + NAD+ ⇌ 2-Oxoglutarate + CO2 + NADH in the cytosol. Isocitrate dehydrogenase (NAD) (EC 1.1.1.41), encoded by WP_070966498.1.

Channel-type facilitator
- Potassium [cytosol] + H+ [extracellular space] → H+ [cytosol] + Potassium [extracellular space]. Potassium transport out via proton antiport, encoded by WP_070963840.1 or WP_070963847.1 or WP_070963849.1.

Starch and sucrose metabolism
- H2O + Maltose → 2 D-Glucose in the cytosol. Alpha glucosidase (EC 3.2.1.20), encoded by WP_070963936.1.

Fructose and mannose metabolism
- GTP + H+ + D-Mannose 1-phosphate → GDP-D-mannose + Diphosphate in the cytosol. Mannose 1 phosphate guanylyltransferase (EC 2.7.7.13), encoded by WP_081561882.1 or WP_081561902.1.
- NAD+ + D-Sorbitol → D-Fructose + H+ + NADH in the cytosol. D sorbitol dehydrogenase  D fructose producing (EC 1.1.1.15), encoded by WP_070963471.1 or WP_070971596.1.

Photosynthesis
- H+ + NADPH + 0.5 O2 → H2O + NADP+ in the cytosol. Mehler reaction (EC 1.6.3.2), encoded by WP_070964188.1.

Mannitol Metabolism
- NAD+ + D-Mannitol → D-Fructose + H+ + NADH in the cytosol. Mannitol dehydrogenase (fructose) (EC 1.1.1.67), encoded by WP_070963221.1.
- NAD+ + D-Mannitol ⇌ H+ + D-Mannose + NADH in the cytosol. Mannitol dehydrogenase (EC 1.1.1.255), encoded by WP_070963221.1.

Nicotinate and nicotinamide metabolism
- H+ + Nicotinate + 5-Phospho-alpha-D-ribose 1-diphosphate → Nicotinate D-ribonucleotide + Diphosphate in the cytosol. NAPRTase (EC 2.4.2.11), encoded by WP_070965312.1.

Biomass and maintenance functions
- ATP + H2O → ADP + H+ + Phosphate in the cytosol. Nucleoside-triphosphatase (ATP) (EC 3.6.4.9), encoded by WP_070967825.1 or WP_070970686.1 or WP_070971271.1.
- ATP + H2O → ADP + H+ + Phosphate in the cytosol. ATP maintenance requirement (EC 3.6.1.15, 3.6.1.3, 3.6.1.5), spontaneous (no gene).

Nitrate Reduction Pathway
- 5 H+ + Nitrite + 2 Ferredoxin (reduced form 4:2) → H2O + 2 Ferredoxin (oxidized form 4:2) + Hydroxylamine in the cytosol. Nitrite Reductase (hydroxylamine forming), encoded by WP_070964542.1 and WP_070964544.1 and WP_070964547.1.

Central Metabolism
- Acetoacetate + Succinyl-CoA → Acetoacetyl-CoA + Succinate in the cytosol. 3-oxoacid CoA-transferase (Succinyl-CoA: acetoacetate) (EC 2.8.3.5), encoded by WP_070972643.1.
- ATP + Phosphate + Pyruvate → AMP + H+ + Phosphoenolpyruvate + Diphosphate in the cytosol. Pyruvate,phosphate dikinase. (EC 2.7.9.1), encoded by WP_081562084.1.

Photorespiration/Glyoxylate Degredation
- H+ + Oxalate → CO2 + Formate in the cytosol. Oxalate decarboxylase (EC 4.1.1.2), encoded by WP_081562306.1.

Phenylalanine metabolism
- H2 + O2 + Phenylacetyl-CoA → 1,2-Dihydroxy-1,2-dihydrophenylacetyl-CoA in the cytosol. Phenylacetyl-CoA oxygenase/reductase, no gene assigned.

Respiration
- ATP + Diphosphate → ADP + Inorganic triphosphate in the cytosol. Polyphosphate kinase, encoded by WP_070965869.1.

Nucleotides and nucleic acids
- ATP + 2-(Formamido)-N1-(5-phospho-D-ribosyl)acetamidine → ADP + 5-amino-1-(5-phospho-D-ribosyl)imidazole + H+ + Phosphate in the cytosol. Phosphoribosylaminoimidazole synthetase (EC 6.3.3.1), encoded by WP_070973068.1.
- 2 H2O + O2 + Urate → Allantoin + CO2 + Hydrogen peroxide in the cytosol. Uricase (EC 1.7.3.3), no gene assigned.

Vitamin B6 metabolism
- O2 + Pyridoxine → Hydrogen peroxide + Pyridoxal in the cytosol. Pyridoxine oxidase (EC 1.4.3.5), no gene assigned.

Raffinose Metabolism
- H2O + Raffinose → D-Fructose + Melibiose in the cytosol. Raffinose hydrolyzing enzyme (EC 3.2.1.26), encoded by WP_070967713.1.

Cofactor Metabolism
- Isochorismate + Succinic semialdehyde → 2-Succinyl-6-hydroxy-2,4-cyclohexadiene-1-carboxylate + Pyruvate in the cytosol. SHCHCS, no gene assigned.

Alanine, aspartate and glutamate metabolism
- Pyruvate + L-Serine ⇌ L-Alanine + Hydroxypyruvate in the cytosol. Serine-pyruvate aminotransferase (EC 2.6.1.51), encoded by WP_070967183.1.

SUCC transport
- ATP [cytosol] + H2O [cytosol] + Succinate [extracellular space] → ADP [cytosol] + H+ [cytosol] + Phosphate [cytosol] + Succinate [cytosol]. Succinate transport via ABC system, encoded by WP_081562298.1.

SUC transport
- ATP [cytosol] + H2O [cytosol] + Sucrose [extracellular space] → ADP [cytosol] + H+ [cytosol] + Phosphate [cytosol] + Sucrose [cytosol]. Sucrose transport in via ABC transport, no gene assigned.

Lipopolysaccharide biosynthesis
- DTDP-L-rhamnose + NADP+ ⇌ DTDP-4-dehydro-6-deoxy-L-mannose + H+ + NADPH in the cytosol. DTDP-4-dehydrorhamnose reductase (EC 1.1.1.133), encoded by WP_070973018.1.

Cofactor and Prosthetic Group Metabolism
- Hydrogen peroxide + Reduced thioredoxin → 2 H2O + Oxidized thioredoxin in the cytosol. Hydrogen peroxide reductase (thioredoxin) (EC 1.11.1.16), encoded by (WP_070963359.1 and WP_070967215.1) or (WP_070963359.1 and WP_070971408.1).

ATP-driven transport
- ATP [cytosol] + H2O [cytosol] + L-Threonine [extracellular space] → ADP [cytosol] + H+ [cytosol] + Phosphate [cytosol] + L-Threonine [cytosol]. L-threonine transport via ABC system, encoded by WP_070965885.1 and WP_070965888.1 and WP_070965891.1 and WP_070965894.1 and WP_070973058.1.

Glycine, serine, alanine, and threonine metabolism
- L-Threonine → Acetaldehyde + Glycine in the cytosol. Threonine aldolase (EC 4.1.2.5), encoded by WP_070968093.1 or WP_070969470.1 or WP_081562213.1.

Aminosugar metabolism
- H2O + UDP-N-acetyl-D-glucosamine → N-Acetyl-D-mannosamine + H+ + UDP in the cytosol. UDP-N-acetyl-D-glucosamine 2-epimerase (Hydrolysis) (EC 5.1.3.7), encoded by WP_070965564.1 or WP_070973493.1.

Transport, ABC system
- ATP [cytosol] + H2O [cytosol] + Urea [periplasm] → ADP [cytosol] + H+ [cytosol] + Phosphate [cytosol] + Urea [cytosol]. Urea transport via ABC system (periplasm), encoded by WP_070967985.1 and WP_070967988.1 and WP_070967990.1 and WP_070967993.1 and WP_070967996.1.

Aromatic Compounds Degradation, Toluene Pathway
- H+ + NADH + O2 + Toluene → H2O + NAD+ + Benzyl alcohol in the cytosol. Toluene monooxygenase  pWW0 (EC 1.14.13, 1.14.13.), no gene assigned.